AGORA2 Escherichia coli KTE102: Sphingolipid metabolism
Organism: Escherichia coli KTE102
10 reactions and 7 genes.

reaction | equation | compartment | EC | gene rule | PMID
AGAGGCERH: N-Acetyl-D-galactosaminyl-(N-acetylneuraminyl)-D-galactosyl-D-glucosylceramide Hydrolase | N-Acetyl-D-galactosaminyl-1,4-beta-N-acetylneuraminyl-2,3-alpha-D- galactosyl-1,4-beta-D-glucosylceramide + H2O <-> N-acetylneuraminate + GA2 | cytosol | - | WP_000871512.1 | -
DGALGCH: (N-Acetylneuraminyl)-D-galactosyl-D-glucosylceramide hydrolase | beta-D-Galactosyl-1,4-beta-D-glucosylceramide + N-acetylneuraminate <-> alpha-N-acetylneuraminosyl-(2->3)-beta-D-galactosyl-(1->4)-beta-D-glucosylceramide(1-) + H2O | cytosol | - | WP_000871512.1 | -
BGBGCGH: beta-D-Galactosyl-1,4-beta-D-glucosylceramide galactohydrolase | beta-D-Galactosyl-1,4-beta-D-glucosylceramide + H2O <-> D-Galactose + D-glucosyl-N-acylsphingosine | cytosol | - | WP_016244303.1 or A1WO_RS14600 | -
BGSLGCGH: beta-D-Galactosyl-1,4-beta-D-glucosylceramide galactohydrolase | beta-D-Galactosyl-1,4-beta-D-glucosylceramide + H2O <-> beta D-Galactose + D-glucosyl-N-acylsphingosine | cytosol | - | A1WO_RS14600 or WP_016244303.1 | -
NEU21: Sialidase, Cytosol (Neu2) | N-acetylneuraminosyl-D-galactosyl-N-acetyl-D-galactosaminyl-(N-acetylneuraminosyl)-D-galactosyl-D-glucosylceramide dianion + H2O -> N-acetylneuraminate + ganglioside GM1 | cytosol | - | WP_000871512.1 | -
SERPT: Serine C-Palmitoyltransferase | H+ + Palmitoyl-CoA (n-C16:0CoA) + L-serine -> (2S)-1-hydroxy-3-oxooctadecan-2-aminium + CO2 + CoA | cytosol | 2.3.1.50 | WP_000184821.1 | -
r0788: S-Adenosyl-L-Methionine:Methylethanolamine Phosphate N-Methyltransferase | N-methylethanolaminium phosphate(1-) + S-Adenosyl-L-methionine <-> Phosphodimethylethanolamine + S-Adenosyl-L-homocysteine + 2 H+ | cytosol | 2.1.1.103 | WP_000139046.1 | -
r0789: S-Adenosyl-L-Methionine:Phosphodimethylethanolamine N-Methyltransferase | Phosphodimethylethanolamine + S-Adenosyl-L-methionine <-> S-Adenosyl-L-homocysteine + choline phosphate(1-) | cytosol | 2.1.1.103 | WP_000139046.1 | -
HMR_0795: Sphingomyelin Phosphodiesterase | H2O + sphingomyelin betaine -> choline phosphate(1-) + N-acylsphingosine + H+ | cytosol | 3.1.4.12 | A1WO_RS16715 | -
SMS: Sphingomyelin Synthase (Homo Sapiens) | N-acylsphingosine + Phosphatidylcholine -> diglyceride + sphingomyelin betaine | cytosol | - | WP_000461657.1 | -

Genes: WP_000871512.1, WP_016244303.1, A1WO_RS14600, A1WO_RS16715, WP_000184821.1, WP_000461657.1, WP_000139046.1